Model Exported from COBRA Toolbox (emilpaulitz/PCM): Purine metabolism
Organism: an organism or community that the file does not name
57 reactions and 17 genes.

reaction | equation | compartment | EC | gene rule | PMID
1-(5'-phosphoribosyl)-5-amino-4-(N-succinocarboxamide)-imidazole AMP-lyase | (2S)-2-[5-amino-1-(5-O-phosphonato-beta-D-ribosyl)imidazole-4-carboxamido]succinate => 5-amino-1-(5-phospho-D-ribosyl)imidazole-4-carboxamide + Fumarate | chloroplast | 4.3.2.2 | ATShahdara_1G41430 | -
1-(5'-phosphoribosyl)-5-amino-4-(N-succinocarboxamide)-imidazole AMP-lyase | (2S)-2-[5-amino-1-(5-O-phosphonato-beta-D-ribosyl)imidazole-4-carboxamido]succinate => 5-amino-1-(5-phospho-D-ribosyl)imidazole-4-carboxamide + Fumarate | chloroplast | 4.3.2.2 | ATShahdara_4G25640 | -
IMP_L-Aspartate ligase | Aspartate + Inosine 5-Monophosphate + Guanosine triphosphate => Orthophosphate + 2 H+, proton + adenylo-succinate + Guanosine diphosphate | chloroplast | 6.3.4.4 | ATShahdara_3G53200 | -
AMP aminohydrolase | Adenosine 5-monophosphate + H2O, water + H+, proton => Inosine 5-Monophosphate + Ammonia | chloroplast | - | - | -
IMP 1,2-hydrolase (decyclizing) | H2O, water + Inosine 5-Monophosphate => 5-Formamidoimidazole-4-carboxamide ribotide | chloroplast | 3.5.4.10 | ATShahdara_2G33290 | -
IMP 1,2-hydrolase (decyclizing) (reversible) | 5-Formamidoimidazole-4-carboxamide ribotide => H2O, water + Inosine 5-Monophosphate | chloroplast | 3.5.4.10 | ATShahdara_2G33290 | -
ATP pyrophosphohydrolase | H2O, water + Adenosine 5-triphosphate => Adenosine 5-monophosphate + Diphosphate, Pyrophosphate + H+, proton | chloroplast | - | - | -
ATP:AMP phosphotransferase | Adenosine 5-monophosphate + Adenosine 5-triphosphate => 2 Adenosine 5-diphosphate | chloroplast | 2.7.4.3 | ATShahdara_5G35590 | -
ATP:AMP phosphotransferase (reversible) | 2 Adenosine 5-diphosphate => Adenosine 5-monophosphate + Adenosine 5-triphosphate | chloroplast | 2.7.4.3 | ATShahdara_5G35590 | -
ATP:GDP phosphotransferase | Adenosine 5-triphosphate + Guanosine diphosphate => Adenosine 5-diphosphate + Guanosine triphosphate | chloroplast | 2.7.4.6 | ATShahdara_5G61810 | -
ATP:nucleoside-diphosphate phosphotransferase (reversible) | Adenosine 5-diphosphate + Nucleoside triphosphate => Adenosine 5-triphosphate + H+, proton + NDP | chloroplast | 2.7.4.6 | ATShahdara_5G61810 | -
ATP:nucleoside-diphosphate phosphotransferase | Adenosine 5-triphosphate + H+, proton + NDP => Adenosine 5-diphosphate + Nucleoside triphosphate | chloroplast | 2.7.4.6 | ATShahdara_5G61810 | -
ATP:GMP phosphotransferase (reversible) | Adenosine 5-diphosphate + 2 H+, proton + Guanosine diphosphate => Adenosine 5-triphosphate + GMP | chloroplast | - | - | -
ATP:GMP phosphotransferase | Adenosine 5-triphosphate + GMP => Adenosine 5-diphosphate + 2 H+, proton + Guanosine diphosphate | chloroplast | - | - | -
ATP:IDP phosphotransferase (reversible) | Adenosine 5-diphosphate + ITP => Adenosine 5-triphosphate + H+, proton + IDP | chloroplast | 2.7.4.6 | ATShahdara_5G61810 | -
ATP:GTP 3'-diphosphotransferase | Adenosine 5-triphosphate + Guanosine triphosphate => Adenosine 5-monophosphate + Guanosine 3'-diphosphate 5'-triphosphate | chloroplast | - | ATShahdara_1G49510 | -
ATP:GTP 3'-diphosphotransferase | Adenosine 5-triphosphate + Guanosine triphosphate => Adenosine 5-monophosphate + Guanosine 3'-diphosphate 5'-triphosphate | chloroplast | - | ATShahdara_3G19540 | -
ATP:adenylylsulfate 3'-phosphotransferase | Adenosine 5-triphosphate + 3 H+, proton + Adenosine 5-phosphosulfate => Adenosine 5-diphosphate + 3'-Phosphoadenylyl sulfate | chloroplast | - | ATShahdara_2G15210 | -
ATP:dAMP phosphotransferase (reversible) | Adenosine 5-diphosphate + dADP => Adenosine 5-triphosphate + dAMP | chloroplast | - | ATShahdara_5G35590 | -
ATP:IDP phosphotransferase | Adenosine 5-triphosphate + H+, proton + IDP => Adenosine 5-diphosphate + ITP | chloroplast | 2.7.4.6 | ATShahdara_5G61810 | -
ATP:dAMP phosphotransferase (reversible) | Adenosine 5-diphosphate + dADP => Adenosine 5-triphosphate + dAMP | chloroplast | - | ATShahdara_5G46880 | -
ATP:dADP phosphotransferase | Adenosine 5-triphosphate + dADP => Adenosine 5-diphosphate + dATP | chloroplast | 2.7.4.6 | ATShahdara_5G61810 | -
ATP:dIDP phosphotransferase (reversible) | Adenosine 5-diphosphate + dITP => Adenosine 5-triphosphate + H+, proton + dIDP | chloroplast | - | ATShahdara_5G61810 | -
ATP:guanosine 5'-phosphotransferase | Adenosine 5-triphosphate + H+, proton + Guanosine => Adenosine 5-diphosphate + GMP | chloroplast | - | - | -
xanthosine-5'-phosphate:ammonia ligase (AMP-forming) | Adenosine 5-triphosphate + Xanthosine 5'-phosphate + Ammonia => Adenosine 5-monophosphate + Diphosphate, Pyrophosphate + 2 H+, proton + GMP | chloroplast | - | - | -
5-phosphoribosylamine:diphosphate phospho-alpha-D-ribosyltransferase (glutamate-amidating) | Diphosphate, Pyrophosphate + Glutamate + 5-phospho-beta-D-ribosylaminium => H2O, water + Glutamine + 5-Phosphoribosyl 1-pyrophosphate | chloroplast | 2.4.2.14 | ATShahdara_2G16260 | -
(S)-ureidoglycolate amidohydrolase (decarboxylating) | H2O, water + 2 H+, proton + (S)-Ureidoglycolate => Glyoxylate + CO2, carbon dioxide + 2 Ammonia | chloroplast | - | - | -
1-(5-phospho-D-ribosyl)-5-amino-4-imidazolecarboxylate carboxy-lyase (reversible) | 5-Aminoimidazole ribonucleotide + CO2, carbon dioxide => H+, proton + 5-amino-1-(5-phosphonato-D-ribosyl)imidazolium-4-carboxylate | chloroplast | 4.1.1.21 | ATShahdara_2G35800 | -
D-Ribose 1,5-phosphomutase (reversible) | 2 H+, proton + D-Ribose 5-phosphate => alpha-D-Ribose 1-phosphate | chloroplast | - | ATShahdara_5G50650 | -
D-Ribose 1,5-phosphomutase | alpha-D-Ribose 1-phosphate => 2 H+, proton + D-Ribose 5-phosphate | chloroplast | - | ATShahdara_5G50650 | -
IMP:NAD+ oxidoreductase | H2O, water + H+, proton + Inosine 5-Monophosphate + NAD+ => NADH + Xanthosine 5'-phosphate | chloroplast | - | - | -
IMP:NAD+ oxidoreductase (reversible) | NADH + Xanthosine 5'-phosphate => H2O, water + H+, proton + Inosine 5-Monophosphate + NAD+ | chloroplast | - | - | -
ADP-ribose ribophosphohydrolase | H2O, water + ADP-ribose => Adenosine 5-monophosphate + 4 H+, proton + D-Ribose 5-phosphate | chloroplast | - | ATShahdara_2G40120 | -
adenosine aminohydrolase | H2O, water + H+, proton + Adenosine => Inosine + Ammonia | chloroplast | - | - | -
inosine ribohydrolase | H2O, water + Inosine => Hypoxanthine + D-Ribose | chloroplast | - | - | -
inosine:phosphate alpha-D-ribosyltransferase | Orthophosphate + 2 H+, proton + Inosine => Hypoxanthine + alpha-D-Ribose 1-phosphate | chloroplast | - | - | -
adenosine:phosphate alpha-D-ribosyltransferase (reversible) | Adenine + alpha-D-Ribose 1-phosphate => Orthophosphate + 2 H+, proton + Adenosine | chloroplast | - | - | -
adenosine:phosphate alpha-D-ribosyltransferase | Orthophosphate + 2 H+, proton + Adenosine => Adenine + alpha-D-Ribose 1-phosphate | chloroplast | - | - | -
ATP:dGDP phosphotransferase | Adenosine 5-triphosphate + H+, proton + dGDP => Adenosine 5-diphosphate + dGTP | chloroplast | - | ATShahdara_5G61810 | -
guanosine:phosphate alpha-D-ribosyltransferase | Orthophosphate + 2 H+, proton + Guanosine => Guanine + alpha-D-Ribose 1-phosphate | chloroplast | - | - | -
allantoate amidinohydrolase (decarboxylating) | H2O, water + H+, proton + Allantoate => (S)-Ureidoglycine + CO2, carbon dioxide + Ammonia | chloroplast | - | - | -
ureidoglycine aminohydrolase; | H2O, water + H+, proton + (S)-Ureidoglycine => (S)-Ureidoglycolate + Ammonia | chloroplast | - | - | -
ATP:dIDP phosphotransferase | Adenosine 5-triphosphate + H+, proton + dIDP => Adenosine 5-diphosphate + dITP | chloroplast | - | ATShahdara_5G61810 | -
1-(5-phospho-D-ribosyl)-5-amino-4-imidazolecarboxylate carboxy-lyase | H+, proton + 5-amino-1-(5-phosphonato-D-ribosyl)imidazolium-4-carboxylate => 5-Aminoimidazole ribonucleotide + CO2, carbon dioxide | chloroplast | 4.1.1.21 | ATShahdara_2G35800 | -
ADP-ribose ribophosphohydrolase | H2O, water + ADP-ribose => Adenosine 5-monophosphate + 4 H+, proton + D-Ribose 5-phosphate | chloroplast | - | ATShahdara_4G19010 | -
5-phosphoribosylamine:diphosphate phospho-alpha-D-ribosyltransferase (glutamate-amidating) (reversible) | H2O, water + Glutamine + 5-Phosphoribosyl 1-pyrophosphate => Diphosphate, Pyrophosphate + Glutamate + 5-phospho-beta-D-ribosylaminium | chloroplast | 2.4.2.14 | ATShahdara_2G16260 | -
5-phosphoribosylamine:diphosphate phospho-alpha-D-ribosyltransferase (glutamate-amidating) | Diphosphate, Pyrophosphate + Glutamate + 5-phospho-beta-D-ribosylaminium => H2O, water + Glutamine + 5-Phosphoribosyl 1-pyrophosphate | chloroplast | 2.4.2.14 | ATShahdara_4G41800 | -
5-phosphoribosylamine:diphosphate phospho-alpha-D-ribosyltransferase (glutamate-amidating) (reversible) | H2O, water + Glutamine + 5-Phosphoribosyl 1-pyrophosphate => Diphosphate, Pyrophosphate + Glutamate + 5-phospho-beta-D-ribosylaminium | chloroplast | 2.4.2.14 | ATShahdara_4G41800 | -
5-phosphoribosylamine:diphosphate phospho-alpha-D-ribosyltransferase (glutamate-amidating) | Diphosphate, Pyrophosphate + Glutamate + 5-phospho-beta-D-ribosylaminium => H2O, water + Glutamine + 5-Phosphoribosyl 1-pyrophosphate | chloroplast | 2.4.2.14 | ATShahdara_4G45800 | -
5-phosphoribosylamine:diphosphate phospho-alpha-D-ribosyltransferase (glutamate-amidating) (reversible) | H2O, water + Glutamine + 5-Phosphoribosyl 1-pyrophosphate => Diphosphate, Pyrophosphate + Glutamate + 5-phospho-beta-D-ribosylaminium | chloroplast | 2.4.2.14 | ATShahdara_4G45800 | -
rxn01375 | H2O, water + ADP-ribose => Adenosine 5-monophosphate + 2 H+, proton + alpha-D-Ribose 1-phosphate | chloroplast | - | ATShahdara_4G19010 | -
allantoate amidinohydrolase | H2O, water + Allantoate => Urea + (S)-Ureidoglycolate | chloroplast | - | - | -
(S)-allantoin amidohydrolase | H2O, water + (S)-Allantoin => Allantoate | chloroplast | - | - | -
ATP:dAMP phosphotransferase | Adenosine 5-triphosphate + dAMP => Adenosine 5-diphosphate + dADP | chloroplast | - | ATShahdara_5G35590 | -
ATP:dAMP phosphotransferase | Adenosine 5-triphosphate + dAMP => Adenosine 5-diphosphate + dADP | chloroplast | - | ATShahdara_5G46880 | -
N6-(1,2-dicarboxyethyl)AMP AMP-lyase (fumarate-forming) | adenylo-succinate => Adenosine 5-monophosphate + Fumarate | chloroplast | 4.3.2.2 | ATShahdara_1G41430 | -
N6-(1,2-dicarboxyethyl)AMP AMP-lyase (fumarate-forming) | adenylo-succinate => Adenosine 5-monophosphate + Fumarate | chloroplast | 4.3.2.2 | ATShahdara_4G25640 | -

Genes: ATShahdara_3G53200, ATShahdara_5G35590, ATShahdara_5G61810, ATShahdara_1G49510, ATShahdara_3G19540, ATShahdara_2G15210, ATShahdara_2G40120, ATShahdara_4G19010, ATShahdara_5G50650, ATShahdara_2G16260, ATShahdara_4G41800, ATShahdara_4G45800, ATShahdara_1G41430, ATShahdara_4G25640, ATShahdara_2G33290, ATShahdara_5G46880, ATShahdara_2G35800